Carbon metabolism - Streptococcus suis A7 (serotype 2)
KEGG pathway ssf01200
Organism: Streptococcus suis A7 (serotype 2) (Prokaryotes > Bacteria > Bacilli > Streptococcus)
The steps and any description are KEGG's general ones. This genome's genes are matched to them by orthology.
Class: Pathway map

Pentose phosphate pathway (Pentose phosphate cycle) (module M00004, complete in this genome)
1) beta-D-Glucose 6-phosphate => D-Glucono-1,5-lactone 6-phosphate. beta-D-Glucose 6-phosphate + NADP+ <=> D-Glucono-1,5-lactone 6-phosphate + NADPH + H+ (R02736, EC 1.1.1.363, 1.1.1.49). Catalysed by glucose-6-phosphate 1-dehydrogenase: SSUA7_1039. Alternatively: beta-D-Glucose 6-phosphate + NAD+ <=> D-Glucono-1,5-lactone 6-phosphate + NADH + H+ (R10907, EC 1.1.1.363). Catalysed by glucose-6-phosphate 1-dehydrogenase: SSUA7_1039.
2) D-Glucono-1,5-lactone 6-phosphate => 6-Phospho-D-gluconate. D-Glucono-1,5-lactone 6-phosphate + H2O <=> 6-Phospho-D-gluconate (R02035, EC 3.1.1.31). Catalysed by 6-phosphogluconolactonase: SSUA7_1330.
3) 6-Phospho-D-gluconate => D-Ribulose 5-phosphate. 6-Phospho-D-gluconate + NADP+ <=> D-Ribulose 5-phosphate + CO2 + NADPH + H+ (R01528, EC 1.1.1.44). Catalysed by 6-phosphogluconate dehydrogenase: SSUA7_1562. Alternatively: 6-Phospho-D-gluconate + NAD+ <=> D-Ribulose 5-phosphate + CO2 + NADH + H+ (R10221, EC 1.1.1.343). Catalysed by 6-phosphogluconate dehydrogenase: SSUA7_1562.
4) D-Ribulose 5-phosphate <=> D-Xylulose 5-phosphate (R01529, EC 5.1.3.1). Catalysed by ribulose-phosphate 3-epimerase: SSUA7_1815.
5) From the product of step 3: D-Ribulose 5-phosphate <=> D-Ribose 5-phosphate. D-Ribose 5-phosphate <=> D-Ribulose 5-phosphate (R01056, EC 5.3.1.6). Catalysed by ribose 5-phosphate isomerase A: SSUA7_1285.
6) D-Ribose 5-phosphate + D-Xylulose 5-phosphate <=> Sedoheptulose 7-phosphate + D-Glyceraldehyde 3-phosphate. Sedoheptulose 7-phosphate + D-Glyceraldehyde 3-phosphate <=> D-Ribose 5-phosphate + D-Xylulose 5-phosphate (R01641, EC 2.2.1.1). Catalysed by transketolase: SSUA7_0181, SSUA7_0182, SSUA7_1871.
7) Sedoheptulose 7-phosphate + D-Glyceraldehyde 3-phosphate <=> D-Erythrose 4-phosphate + D-Fructose 6-phosphate (R08575, EC 2.2.1.2). Catalysed by transaldolase: SSUA7_0664.
8) D-Erythrose 4-phosphate + D-Xylulose 5-phosphate <=> D-Fructose 6-phosphate + D-Glyceraldehyde 3-phosphate. D-Fructose 6-phosphate + D-Glyceraldehyde 3-phosphate <=> D-Erythrose 4-phosphate + D-Xylulose 5-phosphate (R01067, EC 2.2.1.1). Catalysed by transketolase: SSUA7_0181, SSUA7_0182, SSUA7_1871.
9) D-Fructose 6-phosphate <=> alpha-D-Glucose 6-phosphate. alpha-D-Glucose 6-phosphate <=> D-Fructose 6-phosphate (R13199, EC 5.3.1.9). Catalysed by glucose-6-phosphate isomerase: pgi (SSUA7_1868).
10) alpha-D-Glucose 6-phosphate <=> beta-D-Glucose 6-phosphate (R02739, EC 5.3.1.9). Catalysed by glucose-6-phosphate isomerase: pgi.

Glycolysis (Embden-Meyerhof pathway), glucose => pyruvate (module M00001, complete in this genome)
1) alpha-D-Glucose => alpha-D-Glucose 6-phosphate. ATP + alpha-D-Glucose <=> ADP + alpha-D-Glucose 6-phosphate (R01786, EC 2.7.1.2). Catalysed by glucokinase: SSUA7_0771, SSUA7_0851.
2) alpha-D-Glucose 6-phosphate <=> D-Fructose 6-phosphate. Reaction R13199 (pgi), as in step 9 of module M00004.
3) D-Fructose 6-phosphate => D-Fructose 1,6-bisphosphate. ATP + D-Fructose 6-phosphate <=> ADP + D-Fructose 1,6-bisphosphate (R00756, EC 2.7.1.11). Catalysed by 6-phosphofructokinase 1: SSUA7_0498.
4) D-Fructose 1,6-bisphosphate <=> Glycerone phosphate + D-Glyceraldehyde 3-phosphate (R01068, EC 4.1.2.13). Catalysed by fructose-bisphosphate aldolase, class II: SSUA7_0315.
5) Glycerone phosphate <=> D-Glyceraldehyde 3-phosphate. D-Glyceraldehyde 3-phosphate <=> Glycerone phosphate (R01015, EC 5.3.1.1). Catalysed by triosephosphate isomerase (TIM): tpiA (SSUA7_0487).
6) D-Glyceraldehyde 3-phosphate <=> 3-Phospho-D-glyceroyl phosphate. D-Glyceraldehyde 3-phosphate + Orthophosphate + NAD+ <=> 3-Phospho-D-glyceroyl phosphate + NADH + H+ (R01061, EC 1.2.1.12). Catalysed by glyceraldehyde 3-phosphate dehydrogenase (phosphorylating): plr (SSUA7_0149).
7) 3-Phospho-D-glyceroyl phosphate <=> 3-Phospho-D-glycerate. ATP + 3-Phospho-D-glycerate <=> ADP + 3-Phospho-D-glyceroyl phosphate (R01512, EC 2.7.2.3). Catalysed by phosphoglycerate kinase: pgk (SSUA7_0150).
8) 3-Phospho-D-glycerate <=> 2-Phospho-D-glycerate. 2-Phospho-D-glycerate <=> 3-Phospho-D-glycerate (R01518, EC 5.4.2.11). Catalysed by 2,3-bisphosphoglycerate-dependent phosphoglycerate mutase: gpmA (SSUA7_1472).
9) 2-Phospho-D-glycerate <=> Phosphoenolpyruvate. 2-Phospho-D-glycerate <=> Phosphoenolpyruvate + H2O (R00658, EC 4.2.1.11). Catalysed by enolase 1/2/3: eno (SSUA7_1335).
10) Phosphoenolpyruvate => Pyruvate. ATP + Pyruvate <=> ADP + Phosphoenolpyruvate (R00200, EC 2.7.1.40). Catalysed by pyruvate kinase: SSUA7_0499.

Serine biosynthesis, glycerate-3P => serine (module M00020, complete in this genome)
1) 3-Phospho-D-glycerate => 3-Phosphonooxypyruvate. 3-Phospho-D-glycerate + NAD+ <=> 3-Phosphonooxypyruvate + NADH + H+ (R01513, EC 1.1.1.95). Catalysed by D-3-phosphoglycerate dehydrogenase / 2-oxoglutarate reductase: SSUA7_0621.
2) 3-Phosphonooxypyruvate => O-Phospho-L-serine. O-Phospho-L-serine + 2-Oxoglutarate <=> 3-Phosphonooxypyruvate + L-Glutamate (R04173, EC 2.6.1.52). Catalysed by phosphoserine aminotransferase: SSUA7_0619.
3) O-Phospho-L-serine => L-Serine. O-Phospho-L-serine + H2O <=> L-Serine + Orthophosphate (R00582, EC 3.1.3.3). Catalysed by phosphoserine phosphatase: SSUA7_1342.

Citrate cycle, first carbon oxidation, oxaloacetate => 2-oxoglutarate (module M00010, complete in this genome)
1) Oxaloacetate + Acetyl-CoA <=> Citrate. Citrate + CoA <=> Acetyl-CoA + H2O + Oxaloacetate (R00351, EC 2.3.3.5). Catalysed by 2-methylcitrate synthase: SSUA7_1055.
2) Citrate => Isocitrate. Citrate <=> cis-Aconitate + H2O (R01325, EC 4.2.1.3). Catalysed by aconitate hydratase A / 2-methylisocitrate dehydratase: SSUA7_1056. Then: Isocitrate <=> cis-Aconitate + H2O (R01900, EC 4.2.1.3). Catalysed by aconitate hydratase A / 2-methylisocitrate dehydratase: SSUA7_1056. Alternatively: Citrate <=> Isocitrate (R01324, EC 4.2.1.3). Catalysed by aconitate hydratase A / 2-methylisocitrate dehydratase: SSUA7_1056.
3) Isocitrate => 2-Oxoglutarate. Isocitrate + NADP+ <=> Oxalosuccinate + NADPH + H+ (R01899, EC 1.1.1.42). Catalysed by isocitrate dehydrogenase: SSUA7_1054. Then: Oxalosuccinate <=> 2-Oxoglutarate + CO2 (R00268, EC 1.1.1.42). Catalysed by isocitrate dehydrogenase: SSUA7_1054. Alternatively: Isocitrate + NADP+ <=> 2-Oxoglutarate + CO2 + NADPH + H+ (R00267, EC 1.1.1.42). Catalysed by isocitrate dehydrogenase: SSUA7_1054.

Cysteine biosynthesis, serine => cysteine (module M00021, complete in this genome)
1) L-Serine => O-Acetyl-L-serine. L-Serine + Acetyl-CoA <=> O-Acetyl-L-serine + CoA (R00586, EC 2.3.1.30). Catalysed by serine O-acetyltransferase: SSUA7_1747.
2) O-Acetyl-L-serine + Hydrogen sulfide => L-Cysteine. O-Acetyl-L-serine + Hydrogen sulfide <=> L-Cysteine + Acetate (R00897, EC 2.5.1.47). Catalysed by cysteine synthase: cysM (SSUA7_0395).

Phosphate acetyltransferase-acetate kinase pathway, acetyl-CoA => acetate (module M00579, complete in this genome)
1) Acetyl-CoA <=> Acetyl phosphate. Acetyl-CoA + Orthophosphate <=> CoA + Acetyl phosphate (R00230, EC 2.3.1.8). Catalysed by phosphate acetyltransferase: eutD (SSUA7_0928).
2) Acetyl phosphate <=> Acetate. ATP + Acetate <=> ADP + Acetyl phosphate (R00315, EC 2.7.2.1). Catalysed by acetate kinase: ackA (SSUA7_0130).

Semi-phosphorylative Entner-Doudoroff pathway, gluconate => glycerate-3P (module M00308, partly present)
1) D-Gluconic acid => 2-Dehydro-3-deoxy-D-gluconate. Reaction R01538. No gene is listed for this step.
2) 2-Dehydro-3-deoxy-D-gluconate => 2-Dehydro-3-deoxy-6-phospho-D-gluconate. ATP + 2-Dehydro-3-deoxy-D-gluconate <=> ADP + 2-Dehydro-3-deoxy-6-phospho-D-gluconate (R01541, EC 2.7.1.45). Catalysed by 2-dehydro-3-deoxygluconokinase: SSUA7_1020, SSUA7_1074.
3) 2-Dehydro-3-deoxy-6-phospho-D-gluconate <=> D-Glyceraldehyde 3-phosphate + Pyruvate (R05605, EC 4.1.2.14). Catalysed by 2-dehydro-3-deoxyphosphogluconate aldolase / (4S)-4-hydroxy-2-oxoglutarate aldolase: SSUA7_1017, SSUA7_1073.
4) D-Glyceraldehyde 3-phosphate <=> 3-Phospho-D-glyceroyl phosphate. Reaction R01061 (plr), as in step 6 of module M00001.
5) 3-Phospho-D-glyceroyl phosphate <=> 3-Phospho-D-glycerate. Reaction R01512 (pgk), as in step 7 of module M00001.

Further reactions
  Acetyl-CoA => Malonyl-CoA. ATP + Acetyl-CoA + HCO3- <=> ADP + Orthophosphate + Malonyl-CoA (R00742, EC 6.4.1.2). Catalysed by acetyl-CoA carboxylase, biotin carboxylase subunit: SSUA7_1620; acetyl-CoA carboxylase carboxyl transferase subunit alpha: SSUA7_1618; acetyl-CoA carboxylase carboxyl transferase subunit beta: SSUA7_1619; acetyl-CoA carboxylase biotin carboxyl carrier protein: SSUA7_1622.
  Phosphoenolpyruvate => Oxaloacetate. Orthophosphate + Oxaloacetate <=> H2O + Phosphoenolpyruvate + CO2 (R00345, EC 4.1.1.31). Catalysed by phosphoenolpyruvate carboxylase: SSUA7_0483.
  D-Erythrose 4-phosphate + Glycerone phosphate => Sedoheptulose 1,7-bisphosphate. Sedoheptulose 1,7-bisphosphate <=> Glycerone phosphate + D-Erythrose 4-phosphate (R01829, EC 4.1.2.13). Catalysed by fructose-bisphosphate aldolase, class II: SSUA7_0315.
  Glycine => L-Serine. 5,10-Methylenetetrahydrofolate + Glycine + H2O <=> Tetrahydrofolate + L-Serine (R00945, EC 2.1.2.1). Catalysed by glycine hydroxymethyltransferase: glyA (SSUA7_0788).
  Glycine => Ammonia. Glycine + Tetrahydrofolate + NAD+ <=> 5,10-Methylenetetrahydrofolate + Ammonia + CO2 + NADH + H+ (R01221, EC 1.4.1.27). Catalysed by dihydrolipoyl dehydrogenase: SSUA7_1658.
  Formate + Tetrahydrofolate => 10-Formyltetrahydrofolate. Tetrahydrofolate + Formate + ATP <=> ADP + Orthophosphate + 10-Formyltetrahydrofolate (R00943, EC 6.3.4.3). Catalysed by formate--tetrahydrofolate ligase: SSUA7_0644.
  10-Formyltetrahydrofolate => 5,10-Methenyltetrahydrofolate. 5,10-Methenyltetrahydrofolate + H2O <=> 10-Formyltetrahydrofolate + H+ (R01655, EC 3.5.4.9). Catalysed by methylenetetrahydrofolate dehydrogenase (NADP+) / methenyltetrahydrofolate cyclohydrolase: SSUA7_0452.
  5,10-Methenyltetrahydrofolate => 5,10-Methylenetetrahydrofolate. 5,10-Methylenetetrahydrofolate + NADP+ <=> 5,10-Methenyltetrahydrofolate + NADPH (R01220, EC 1.5.1.5). Catalysed by methylenetetrahydrofolate dehydrogenase (NADP+) / methenyltetrahydrofolate cyclohydrolase: SSUA7_0452.
  5,10-Methylenetetrahydrofolate => 5-Methyltetrahydrofolate. 5-Methyltetrahydrofolate + NAD+ <=> 5,10-Methylenetetrahydrofolate + NADH + H+ (R07168, EC 1.5.1.54). Catalysed by methylenetetrahydrofolate reductase (NADH): SSUA7_1601.
  Dihydrolipoylprotein => Lipoylprotein. Dihydrolipoylprotein + NAD+ <=> Lipoylprotein + NADH + H+ (R03815, EC 1.8.1.4). Catalysed by dihydrolipoyl dehydrogenase: SSUA7_1658.
  D-Ribose 5-phosphate <=> 5-Phospho-alpha-D-ribose 1-diphosphate. ATP + D-Ribose 5-phosphate <=> AMP + 5-Phospho-alpha-D-ribose 1-diphosphate (R01049, EC 2.7.6.1). Catalysed by ribose-phosphate pyrophosphokinase: SSUA7_0022, SSUA7_0933.
  (Z)-But-2-ene-1,2,3-tricarboxylate <=> (2S,3R)-3-Hydroxybutane-1,2,3-tricarboxylate. (2S,3R)-3-Hydroxybutane-1,2,3-tricarboxylate <=> (Z)-But-2-ene-1,2,3-tricarboxylate + H2O (R04425, EC 4.2.1.99). Catalysed by aconitate hydratase A / 2-methylisocitrate dehydratase: SSUA7_1056.
  Pyruvate => Acetyl-CoA. Pyruvate + CoA + NAD+ <=> Acetyl-CoA + CO2 + NADH + H+ (R00209, EC 1.2.1.104). Catalysed by pyruvate dehydrogenase E1 component subunit alpha: SSUA7_1661; pyruvate dehydrogenase E1 component subunit beta: SSUA7_1660; dihydrolipoyl dehydrogenase: SSUA7_1658; pyruvate dehydrogenase E2 component (dihydrolipoyllysine-residue acetyltransferase): SSUA7_1659.
  2-Oxoglutarate => Succinyl-CoA. 2-Oxoglutarate + CoA + NAD+ <=> Succinyl-CoA + CO2 + NADH + H+ (R08549, EC 1.2.1.105). Catalysed by dihydrolipoyl dehydrogenase: SSUA7_1658.
  alpha-D-Glucose 6-phosphate <=> beta-D-Fructose 6-phosphate (R02740, EC 5.3.1.9). Catalysed by glucose-6-phosphate isomerase: pgi.
  L-Serine => Ammonia + Pyruvate. L-Serine <=> Pyruvate + Ammonia (R00220, EC 4.3.1.17, 4.3.1.19). Catalysed by L-serine dehydratase: sdhB (SSUA7_1976), SSUA7_1977; threonine dehydratase: SSUA7_1704.
  Ammonia => Carbamoyl phosphate. ATP + Ammonia + HCO3- <=> ADP + Carbamoyl phosphate + H2O (R00150, EC 2.7.2.2). Catalysed by carbamate kinase: SSUA7_0582.

Modules complete in this genome
  Serine biosynthesis, glycerate-3P => serine (M00020)
  Cysteine biosynthesis, serine => cysteine (M00021)
  Citrate cycle, first carbon oxidation, oxaloacetate => 2-oxoglutarate (M00010)
  Glycolysis, core module involving three-carbon compounds (M00002)
  Pentose phosphate pathway (Pentose phosphate cycle) (M00004)
  PRPP biosynthesis, ribose-5P => PRPP (M00005)
  Pentose phosphate pathway, oxidative phase, glucose-6P => ribulose-5P (M00006)
  Glycolysis (Embden-Meyerhof pathway), glucose => pyruvate (M00001)
  Pentose phosphate pathway, non-oxidative phase, fructose-6P => ribose-5P (M00007)
  Phosphate acetyltransferase-acetate kinase pathway, acetyl-CoA => acetate (M00579)
  Pyruvate oxidation, pyruvate => acetyl-CoA (M00307)
